Pathway: Metabolic pathways - Crassostrea virginica (eastern oyster) (part 6 of 11)
KEGG pathway cvn01100
Organism: Crassostrea virginica (eastern oyster) (Eukaryotes > Animals > other Protostomes > Mollusks)
Projected from a reference pathway through KEGG orthologs, so not all of it need apply to this organism.

## Further reactions
Dodecanoyl-[acyl-carrier protein] <=> Dodecanoic acid. Dodecanoyl-[acyl-carrier protein] + H2O <=> Acyl-carrier protein + Dodecanoic acid (R04014, EC 3.1.2.21). Catalysed by medium-chain acyl-[acyl-carrier-protein] hydrolase: 111124570.
Uridine <=> alpha-D-Ribose 1-phosphate. Uridine + Orthophosphate <=> Uracil + alpha-D-Ribose 1-phosphate (R01876, EC 2.4.2.3). Catalysed by uridine phosphorylase: 111099975, 111122716.
FMN <=> FAD. ATP + FMN <=> Diphosphate + FAD (R00161, EC 2.7.7.2). Catalysed by FAD synthetase: 111113301, 111119670.
5-Methoxy-2-methyl-3-(all-trans-polyprenyl)benzene-1,4-diol <=> 3-Demethylubiquinol. 5-Methoxy-2-methyl-3-(all-trans-polyprenyl)benzene-1,4-diol + Reduced acceptor + Oxygen <=> 3-Demethylubiquinol + Acceptor + H2O (R12067, EC 1.14.99.60). Catalysed by 3-demethoxyubiquinol 3-hydroxylase: 111121226.
meso-2,6-Diaminoheptanedioate <=> L-Lysine. meso-2,6-Diaminoheptanedioate <=> L-Lysine + CO2 (R00451, EC 4.1.1.20). Catalysed by diaminopimelate decarboxylase: 111130098.
L-Cystathionine <=> L-Homocysteine. L-Cystathionine + H2O <=> L-Homocysteine + Ammonia + Pyruvate (R01286, EC 4.4.1.13). Catalysed by kynurenine---oxoglutarate transaminase / cysteine-S-conjugate beta-lyase / glutamine---phenylpyruvate transaminase: 111119804, 111123241.
L-Homocysteine <=> L-Methionine. 5-Methyltetrahydrofolate + L-Homocysteine <=> Tetrahydrofolate + L-Methionine (R00946, EC 2.1.1.13). Catalysed by 5-methyltetrahydrofolate--homocysteine methyltransferase: 111130865.
Cob(II)yrinate a,c diamide <=> Adenosyl cobyrinate a,c diamide. 2 ATP + 2 Cob(II)yrinate a,c diamide + [Reduced NADPH---hemoprotein reductase] <=> 2 Triphosphate + 2 Adenosyl cobyrinate a,c diamide + [Oxidized NADPH---hemoprotein reductase] (R12184, EC 2.5.1.17). Catalysed by cob(I)alamin adenosyltransferase: 111133057, 111134484.
5-Carboxy-2-pentenoyl-CoA <=> (3S)-3-Hydroxyadipyl-CoA. 5-Carboxy-2-pentenoyl-CoA + H2O <=> (3S)-3-Hydroxyadipyl-CoA (R06942, EC 4.2.1.17). Catalysed by enoyl-CoA hydratase: 111120704; enoyl-CoA hydratase / 3-hydroxyacyl-CoA dehydrogenase / 3,2-trans-enoyl-CoA isomerase: 111115883.
(3S)-3-Hydroxyadipyl-CoA <=> 3-Oxoadipyl-CoA. (3S)-3-Hydroxyadipyl-CoA + NAD+ <=> 3-Oxoadipyl-CoA + NADH + H+ (R06941, EC 1.1.1.35). Catalysed by 3-hydroxyacyl-CoA dehydrogenase: 111118201, 111120712; enoyl-CoA hydratase / 3-hydroxyacyl-CoA dehydrogenase / 3,2-trans-enoyl-CoA isomerase: 111115883.
L-Galactose <=> L-Galactono-1,4-lactone. L-Galactose + NAD+ <=> L-Galactono-1,4-lactone + NADH + H+ (R07675, EC 1.1.1.122). Catalysed by D-threo-aldose 1-dehydrogenase: 111120051.
Oxaloacetate <=> L-Aspartate. L-Aspartate + 2-Oxoglutarate <=> Oxaloacetate + L-Glutamate (R00355, EC 2.6.1.1). Catalysed by aspartate aminotransferase, cytoplasmic: 111134810; aspartate aminotransferase, mitochondrial: 111137596.
Pyruvate <=> L-Alanine. L-Alanine + 2-Oxoglutarate <=> Pyruvate + L-Glutamate (R00258, EC 2.6.1.2). Catalysed by alanine transaminase: 111107912, 111138184.
Glycine <=> 5-Aminolevulinate. Succinyl-CoA + Glycine <=> 5-Aminolevulinate + CoA + CO2 (R00830, EC 2.3.1.37). Catalysed by 5-aminolevulinate synthase: 111108232, 111108307.
7,8-Dihydroneopterin 3'-triphosphate <=> 6-Carboxy-5,6,7,8-tetrahydropterin. 7,8-Dihydroneopterin 3'-triphosphate + H2O <=> 6-Carboxy-5,6,7,8-tetrahydropterin + Acetaldehyde + Triphosphate (R09959, EC 4.1.2.50). Catalysed by 6-pyruvoyltetrahydropterin/6-carboxytetrahydropterin synthase: 111129926, 111130403.
Acetate <=> Acetyl-CoA. ATP + Acetate + CoA <=> AMP + Diphosphate + Acetyl-CoA (R00235, EC 6.2.1.1). Catalysed by acetyl-CoA synthetase: 111119284, 111130103, 111130514.
L-Gulonate <=> L-Gulono-1,4-lactone. L-Gulono-1,4-lactone + H2O <=> L-Gulonate (R02933, EC 3.1.1.17). Catalysed by gluconolactonase: 111120853, 111121418, 111121420.
2-Oxo-3-hydroxy-4-phosphobutanoate <=> O-Phospho-4-hydroxy-L-threonine. O-Phospho-4-hydroxy-L-threonine + 2-Oxoglutarate <=> 2-Oxo-3-hydroxy-4-phosphobutanoate + L-Glutamate (R05085, EC 2.6.1.52). Catalysed by phosphoserine aminotransferase: 111115125, 111116065.
Pyridoxine phosphate <=> Pyridoxal phosphate. Pyridoxine phosphate + Oxygen <=> Hydrogen peroxide + Pyridoxal phosphate (R00278, EC 1.4.3.5). Catalysed by pyridoxamine 5'-phosphate oxidase: 111114596.
Phosphoenolpyruvate <=> 3-Phosphonopyruvate (R00661, EC 5.4.2.9). Catalysed by phosphoenolpyruvate phosphomutase: 111099182.
Thiamin monophosphate <=> Thiamine. Thiamin monophosphate + H2O <=> Thiamine + Orthophosphate (R02135, EC 3.1.3.1, 3.1.3.2). Catalysed by alkaline phosphatase: 111127456, 111133932, 111134904, 111135356, 111135358, 111137020, 111138128; low molecular weight phosphotyrosine protein phosphatase: 111109848, 111124652.
Thiamine <=> Thiamin diphosphate. ATP + Thiamine <=> AMP + Thiamin diphosphate (R00619, EC 2.7.6.2). Catalysed by thiamine pyrophosphokinase: 111138462.
L-Tryptophan <=> Tryptamine. L-Tryptophan <=> Tryptamine + CO2 (R00685, EC 4.1.1.105, 4.1.1.28). Catalysed by aromatic-L-amino-acid/L-tryptophan decarboxylase: 111110396, 111111022, 111125148.
5alpha-Pregnan-17alpha-ol-3,20-dione <=> 5alpha-Pregnane-3alpha,17alpha-diol-20-one. 5alpha-Pregnan-17alpha-ol-3,20-dione + NADH + H+ <=> 5alpha-Pregnane-3alpha,17alpha-diol-20-one + NAD+ (R13216, EC 1.1.1.239). Catalysed by 17beta-estradiol 17-dehydrogenase / all-trans-retinol dehydrogenase (NAD+) / 3alpha(17beta)-hydroxysteroid dehydrogenase (NAD+): 111111885, 111114621.
5alpha-Pregnane-3alpha,17alpha-diol-20-one <=> Androsterone. 5alpha-Pregnane-3alpha,17alpha-diol-20-one + [Reduced NADPH---hemoprotein reductase] + Oxygen <=> Androsterone + Acetate + [Oxidized NADPH---hemoprotein reductase] + H2O (R13218, EC 1.14.14.32). Catalysed by steroid 17alpha-monooxygenase / 17alpha-hydroxyprogesterone deacetylase: 111101403, 111101451, 111135334.
Androstan-3alpha,17beta-diol <=> Dihydrotestosterone. Androstan-3alpha,17beta-diol + NAD+ <=> Dihydrotestosterone + NADH + H+ (R04330, EC 1.1.1.239). Catalysed by 17beta-estradiol 17-dehydrogenase / all-trans-retinol dehydrogenase (NAD+) / 3alpha(17beta)-hydroxysteroid dehydrogenase (NAD+): 111111885, 111114621.
2-trans,6-trans-Farnesal <=> Farnesoic acid. 2-trans,6-trans-Farnesal + NAD+ + H2O <=> Farnesoic acid + NADH + H+ (R08146, EC 1.2.1.3). Catalysed by aldehyde dehydrogenase (NAD+): 111103451, 111103498, 111130419.
L-Threonine <=> 2-Oxobutanoate. L-Threonine <=> 2-Oxobutanoate + Ammonia (R00996, EC 4.3.1.19). Catalysed by threonine dehydratase: 111122100; L-serine/L-threonine ammonia-lyase: 111136419.
L-Cystathionine <=> L-Cysteine. L-Cystathionine + H2O <=> L-Cysteine + Ammonia + 2-Oxobutanoate (R01001, EC 4.4.1.1). Catalysed by cystathionine gamma-lyase: 111122141.
L-Tyrosine <=> Tyramine. L-Tyrosine <=> Tyramine + CO2 (R00736, EC 4.1.1.28). Catalysed by aromatic-L-amino-acid/L-tryptophan decarboxylase: 111110396, 111111022, 111125148.
(2R)-3-Sulfolactate <=> 3-Sulfopyruvate. (2R)-3-Sulfolactate + NAD+ <=> 3-Sulfopyruvate + NADH + H+ (R07136, EC 1.1.1.37). Catalysed by malate dehydrogenase: 111129934; malate dehydrogenase: 111136621.
N-Acetylornithine <=> L-Ornithine. N-Acetylornithine + H2O <=> Acetate + L-Ornithine (R00669, EC 3.5.1.14). Catalysed by aminoacylase: 111108137.
L-Aspartate <=> beta-Alanine. L-Aspartate <=> beta-Alanine + CO2 (R00489, EC 4.1.1.11, 4.1.1.15). Catalysed by glutamate decarboxylase: 111122875; sulfinoalanine decarboxylase / aspartate 1-decarboxylase: 111099052, 111127946, 111131388, 111135375, 111138329.
Acetoacetate <=> (R)-3-Hydroxybutanoate. (R)-3-Hydroxybutanoate + NAD+ <=> Acetoacetate + NADH + H+ (R01361, EC 1.1.1.30). Catalysed by 3-hydroxybutyrate dehydrogenase: 111099744, 111100326, 111102940, 111105919, 111114604, 111116211, 111116661, 111117303, 111117567, 111121617, 111122793, 111128397, 111128408, 111130998, 111131000.
Spermine <=> 3-Aminopropanal. Spermine + Oxygen + H2O <=> Spermidine + 3-Aminopropanal + Hydrogen peroxide (R09076, EC 1.5.3.16, 1.5.3.17). Catalysed by spermine oxidase: 111112602, 111134260, 111134733; polyamine oxidase: 111122529.
3-Aminopropanal <=> beta-Alanine. 3-Aminopropanal + NAD+ + H2O <=> beta-Alanine + NADH + H+ (R00904, EC 1.2.1.3, 1.2.1.5). Catalysed by aldehyde dehydrogenase (NAD+): 111103451, 111103498, 111130419; aldehyde dehydrogenase (NAD(P)+): 111134997; aldehyde dehydrogenase family 9 member A1: 111112920, 111115614; aldehyde dehydrogenase family 7 member A1: 111130726, 111131063.
S-(Hercyn-2-yl)-L-cysteine S-oxide <=> Ergothioneine. S-(Hercyn-2-yl)-L-cysteine S-oxide + Reduced acceptor <=> Ergothioneine + Pyruvate + Ammonia + Acceptor (R11023, EC 4.4.1.36). Catalysed by hercynylcysteine S-oxide lyase: 111102466, 111111292, 111122829, 111131052, 111131060, 111131074, 111131094.
N-Acetyl-alpha-D-galactosamine 1-phosphate <=> UDP-N-acetyl-D-galactosamine. UTP + N-Acetyl-alpha-D-galactosamine 1-phosphate <=> Diphosphate + UDP-N-acetyl-D-galactosamine (R10183, EC 2.7.7.83). Catalysed by UDP-N-acetylglucosamine/UDP-N-acetylgalactosamine diphosphorylase: 111129139, 111129163.
Glycerone <=> Glycerone phosphate. ATP + Glycerone <=> ADP + Glycerone phosphate (R01011, EC 2.7.1.29). Catalysed by triose/dihydroxyacetone kinase / FAD-AMP lyase (cyclizing): 111131560, 111131656.
(S)-Malate <=> Pyruvate + CO2. (S)-Malate + NADP+ <=> Pyruvate + CO2 + NADPH + H+ (R00216, EC 1.1.1.40). Catalysed by malate dehydrogenase (oxaloacetate-decarboxylating)(NADP+): 111102444, 111102676, 111103557.
Sulfate <=> Adenylyl sulfate. ATP + Sulfate <=> Diphosphate + Adenylyl sulfate (R00529, EC 2.7.7.4). Catalysed by 3'-phosphoadenosine 5'-phosphosulfate synthase: 111119949, 111119950.
Adenylyl sulfate <=> 3'-Phosphoadenylyl sulfate. ATP + Adenylyl sulfate <=> ADP + 3'-Phosphoadenylyl sulfate (R00509, EC 2.7.1.25). Catalysed by 3'-phosphoadenosine 5'-phosphosulfate synthase: 111119949, 111119950.
Sulfite <=> Hydrogen sulfide. Hydrogen sulfide + 3 NADP+ + 3 H2O <=> Sulfite + 3 NADPH + 3 H+ (R00858, EC 1.8.1.2). Catalysed by sulfite reductase (NADPH) flavoprotein alpha-component: 111099152, 111132495.
2,5-Dioxopentanoate <=> 2-Oxoglutarate. 2,5-Dioxopentanoate + NADP+ + H2O <=> 2-Oxoglutarate + NADPH + H+ (R00264, EC 1.2.1.3). Catalysed by aldehyde dehydrogenase (NAD+): 111103451, 111103498, 111130419.
Phenylpyruvate <=> L-Phenylalanine. L-Phenylalanine + 2-Oxoglutarate <=> Phenylpyruvate + L-Glutamate (R00694, EC 2.6.1.1, 2.6.1.5). Catalysed by tyrosine aminotransferase: 111135147; aspartate aminotransferase, cytoplasmic: 111134810; aspartate aminotransferase, mitochondrial: 111137596.
L-Glutamate 5-semialdehyde <=> L-Glutamate. L-Glutamate 5-semialdehyde + NADP+ + H2O <=> L-Glutamate + NADPH + H+ (R13148, EC 1.2.1.88). Catalysed by 1-pyrroline-5-carboxylate dehydrogenase: 111133052, 111136399.
Betaine <=> N,N-Dimethylglycine. Betaine + L-Homocysteine <=> N,N-Dimethylglycine + L-Methionine (R02821, EC 2.1.1.5). Catalysed by betaine-homocysteine S-methyltransferase: 111102594, 111108276, 111109969.
UDP-glucuronate <=> UDP-D-xylose. UDP-glucuronate <=> UDP-D-xylose + CO2 (R01384, EC 4.1.1.35). Catalysed by UDP-glucuronate decarboxylase: 111100603.
myo-Inositol <=> D-Glucuronate. myo-Inositol + Oxygen <=> D-Glucuronate + H2O (R01184, EC 1.13.99.1). Catalysed by inositol oxygenase: 111127562.
N-Acetyl-D-glucosamine <=> N-Acetyl-D-glucosamine 6-phosphate. ATP + N-Acetyl-D-glucosamine <=> ADP + N-Acetyl-D-glucosamine 6-phosphate (R01201, EC 2.7.1.59). Catalysed by N-acetylglucosamine kinase: 111101532.
D-Mannose <=> D-Mannose 6-phosphate. ATP + D-Mannose <=> ADP + D-Mannose 6-phosphate (R01326, EC 2.7.1.1). Catalysed by hexokinase: 111099882, 111100475, 111135700.
O-Acetyl-L-serine + Hydrogen sulfide <=> L-Cysteine. O-Acetyl-L-serine + Hydrogen sulfide <=> L-Cysteine + Acetate (R00897, EC 2.5.1.47). Catalysed by cysteine synthase: 111129350.
N-Acylsphingosine <=> Glucosylceramide. UDP-glucose + N-Acylsphingosine <=> UDP + Glucosylceramide (R01497, EC 2.4.1.80). Catalysed by ceramide glucosyltransferase: 111130733, 111131692, 111135173.
Globotriaosylceramide <=> Globoside. UDP-N-acetyl-D-galactosamine + Globotriaosylceramide <=> UDP + Globoside (R05962, EC 2.4.1.79). Catalysed by galactosylgalactosylglucosylceramide beta-D-acetylgalactosaminyltransferase: 111119565.
Lc3Cer <=> Paragloboside. UDP-D-galactose + Lc3Cer <=> UDP + Paragloboside (R05977, EC 2.4.1.-). Catalysed by beta-1,4-galactosyltransferase 1: 111101197, 111101820, 111104545, 111118783, 111119763, 111119792, 111119793; beta-1,4-galactosyltransferase 2: 111131415; beta-1,4-galactosyltransferase 3: 111117796, 111125440, 111138396.
Hexadecanoic acid <=> Palmitoyl-CoA. ATP + Hexadecanoic acid + CoA <=> AMP + Palmitoyl-CoA + Diphosphate (R01280, EC 6.2.1.3). Catalysed by long-chain-fatty-acid---CoA ligase: 111121658, 111121884, 111122309, 111123081, 111123467, 111123515, 111135553; long-chain-fatty-acid---CoA ligase: 111129333.
Ubiquinone + NADH + H+ => Ubiquinol + NAD+. Ubiquinone + NADH + H+ + 4 H+ <=> Ubiquinol + NAD+ + 4 H+ (R11945, EC 7.1.1.2). Catalysed by NADH dehydrogenase (ubiquinone) Fe-S protein 1: 111112035, 111112565; NADH dehydrogenase (ubiquinone) Fe-S protein 2: 111126131, 111126316; NADH dehydrogenase (ubiquinone) Fe-S protein 3: 111136515; NADH dehydrogenase (ubiquinone) Fe-S protein 7: 111128563, 111129296; NADH dehydrogenase (ubiquinone) Fe-S protein 8: 111138180; NADH dehydrogenase (ubiquinone) flavoprotein 1: 111102448; NADH dehydrogenase (ubiquinone) flavoprotein 2: 111136504.
Ubiquinone + Succinate <=> Ubiquinol + Fumarate (R13223, EC 1.3.5.1). Catalysed by succinate dehydrogenase (ubiquinone) flavoprotein subunit: 111100625, 111104247; succinate dehydrogenase (ubiquinone) iron-sulfur subunit: 111137688.
D-Ribose 5-phosphate <=> 5-Phospho-alpha-D-ribose 1-diphosphate. ATP + D-Ribose 5-phosphate <=> AMP + 5-Phospho-alpha-D-ribose 1-diphosphate (R01049, EC 2.7.6.1). Catalysed by ribose-phosphate pyrophosphokinase: 111123753.
(Glc)3 (GlcNAc)2 (Man)9 (PP-Dol)1 + Protein asparagine <=> Dolichyl diphosphate + (Glc)3 (GlcNAc)2 (Man)9 (Asn)1. Protein asparagine + G00008 <=> Dolichyl diphosphate + G00009 (R05976, EC 2.4.99.18). Catalysed by dolichyl-diphosphooligosaccharide---protein glycosyltransferase: 111136571, 111137420; dolichyl-diphosphooligosaccharide---protein glycosyltransferase subunit 1 (ribophorin I): 111108423; dolichyl-diphosphooligosaccharide---protein glycosyltransferase subunit 2 (ribophorin II): 111103552; dolichyl-diphosphooligosaccharide---protein glycosyltransferase subunit DDOST/WBP1: 111136783.
ADP + Orthophosphate <=> ATP + H2O. ATP + H2O <=> ADP + Orthophosphate (R00086, EC 3.6.1.15, 3.6.1.5). Catalysed by apyrase: 111099427; nucleoside-triphosphatase: 111128130.
D-Ribose 5-phosphate + D-Glyceraldehyde 3-phosphate + L-Glutamine <=> Pyridoxal phosphate. D-Ribose 5-phosphate + D-Glyceraldehyde 3-phosphate + L-Glutamine <=> Pyridoxal phosphate + L-Glutamate + 3 H2O + Orthophosphate (R10089, EC 4.3.3.6). Catalysed by pyridoxal 5'-phosphate synthase pdxS subunit: 111110454, 111111393; pyridoxal 5'-phosphate synthase pdxT subunit: 111110464, 111111394.
Malonyl-[acyl-carrier protein] + Hexadecanoyl-[acp] <=> 3-Oxostearoyl-[acp]. Hexadecanoyl-[acp] + Malonyl-[acyl-carrier protein] <=> 3-Oxostearoyl-[acp] + Acyl-carrier protein + CO2 (R07762, EC 2.3.1.179, 2.3.1.199). Catalysed by 3-oxoacyl-[acyl-carrier-protein] synthase II: 111133858; elongation of very long chain fatty acids protein 6: 111121788.
Octanoyl-[acp] <=> Octanoic acid. Octanoyl-[acp] + H2O <=> Acyl-carrier protein + Octanoic acid (R08157, EC 3.1.2.21). Catalysed by medium-chain acyl-[acyl-carrier-protein] hydrolase: 111124570.
Decanoyl-[acp] <=> Decanoic acid. Decanoyl-[acp] + H2O <=> Acyl-carrier protein + Decanoic acid (R08158, EC 3.1.2.21). Catalysed by medium-chain acyl-[acyl-carrier-protein] hydrolase: 111124570.
Tetradecanoyl-[acp] <=> Tetradecanoic acid. Tetradecanoyl-[acp] + H2O <=> Acyl-carrier protein + Tetradecanoic acid (R08159, EC 3.1.2.14). Catalysed by fatty acid synthase, animal type: 111118924, 111119570, 111121707.
Hexadecanoyl-[acp] <=> Hexadecanoic acid. Hexadecanoyl-[acp] + H2O <=> Acyl-carrier protein + Hexadecanoic acid (R01706, EC 2.3.1.85). Catalysed by fatty acid synthase, animal type: 111118924, 111119570, 111121707.
Hexadecanoic acid <=> Palmitoyl-CoA. Palmitoyl-CoA + H2O <=> CoA + Hexadecanoic acid (R01274, EC 3.1.2.22). Catalysed by palmitoyl-protein thioesterase: 111117595, 111121750, 111122937, 111123546, 111123547.
Palmitoyl-CoA + Retinol <=> CoA + Retinyl palmitate (R02367, EC 2.3.1.76). Catalysed by diacylglycerol O-acyltransferase 1: 111135236.
Retinol <=> Retinal. Retinol + NAD+ <=> Retinal + NADH + H+ (R02124, EC 1.1.1.1, 1.1.1.105). Catalysed by S-(hydroxymethyl)glutathione dehydrogenase / alcohol dehydrogenase: 111118136, 111119958; retinol dehydrogenase 16: 111099118, 111123710, 111123713, 111136492; 17beta-estradiol 17-dehydrogenase / all-trans-retinol dehydrogenase (NAD+) / 3alpha(17beta)-hydroxysteroid dehydrogenase (NAD+): 111111885, 111114621; all-trans-retinol dehydrogenase (NAD+): 111114174, 111138494.
Retinal <=> beta-Carotene. beta-Carotene + Oxygen <=> 2 Retinal (R00032, EC 1.13.11.63). Catalysed by beta-carotene 15,15'-dioxygenase: 111100534, 111102792.
Retinal <=> Retinoate. Retinal + NAD+ + H2O <=> Retinoate + NADH + H+ (R02123, EC 1.2.1.36). Catalysed by retinal dehydrogenase: 111128910, 111130225.
Retinoate <=> all-trans-4-Hydroxyretinoic acid. Retinoate + [Reduced NADPH---hemoprotein reductase] + Oxygen <=> all-trans-4-Hydroxyretinoic acid + [Oxidized NADPH---hemoprotein reductase] + H2O (R08392, EC 1.14.14.1, 1.14.14.-). Catalysed by cytochrome P450 family 2 subfamily C: 111099468, 111099985, 111137423; cytochrome P450 family 3 subfamily A: 111102272, 111111230, 111111879, 111111880, 111111883, 111111884, 111115967, 111119379, 111120211, 111121332, 111121956, 111121957, 111127588, 111127589, 111136547; cytochrome P450 family 26 subfamily A: 111100601, 111132391, 111136244, 111137627; cytochrome P450 family 2 subfamily C8: 111128571.
Links Retinol and Retinyl ester. Acyl-CoA + Retinol <=> CoA + Retinyl ester (R02366, EC 2.3.1.76). Catalysed by diacylglycerol O-acyltransferase 1: 111135236.
11-cis-Retinol <=> 11-cis-Retinyl palmitate. Palmitoyl-CoA + 11-cis-Retinol <=> CoA + 11-cis-Retinyl palmitate (R08381, EC 2.3.1.76). Catalysed by diacylglycerol O-acyltransferase 1: 111135236.
Retinol <=> Retinal. Retinol + NADP+ <=> Retinal + NADPH + H+ (R08379, EC 1.1.1.300). Catalysed by short-chain dehydrogenase/reductase 3: 111132140; dehydrogenase/reductase SDR family member 4: 111128239, 111128430; retinol dehydrogenase 12: 111115080, 111126058, 111131828, 111132036, 111134512, 111136728; retinol dehydrogenase 13: 111131171.
CoA <=> Acyl-carrier protein. CoA + Apo-[acyl-carrier protein] <=> Adenosine 3',5'-bisphosphate + Acyl-carrier protein (R01625, EC 2.7.8.-). Catalysed by 4'-phosphopantetheinyl transferase: 111111294, 111122830.
Acetyl-CoA <=> Malonyl-CoA. Malonyl-CoA <=> Acetyl-CoA + CO2 (R00233, EC 4.1.1.9). Catalysed by malonyl-CoA decarboxylase: 111104136, 111104175.
Malonyl-CoA <=> Very-long-chain 3-oxoacyl-CoA. Very-long-chain acyl-CoA + Malonyl-CoA <=> Very-long-chain 3-oxoacyl-CoA + CO2 + CoA (R10825, EC 2.3.1.199). Catalysed by elongation of very long chain fatty acids protein 6: 111121788; elongation of very long chain fatty acids protein 2: 111119054; elongation of very long chain fatty acids protein 5: 111118704; elongation of very long chain fatty acids protein 4: 111118474, 111118475, 111119293, 111119294, 111128790, 111130839, 111134474, 111134492; elongation of very long chain fatty acids protein 7: 111122193.
Acetoacetyl-CoA <=> Acetoacetate. Succinyl-CoA + Acetoacetate <=> Succinate + Acetoacetyl-CoA (R00410, EC 2.8.3.5). Catalysed by 3-oxoacid CoA-transferase: 111119588, 111119623.
Acetoacetyl-CoA <=> Acetoacetate. ATP + Acetoacetate + CoA <=> AMP + Diphosphate + Acetoacetyl-CoA (R01357, EC 6.2.1.16). Catalysed by acetoacetyl-CoA synthetase: 111106209, 111109449.
Episterol <=> 5,7,24(28)-Ergostatrienol. Episterol + 2 Ferrocytochrome b5 + Oxygen + 2 H+ <=> 5,7,24(28)-Ergostatrienol + 2 Ferricytochrome b5 + 2 H2O (R07505). Catalysed by Delta7-sterol 5-desaturase: 111127563, 111129259.
24-Methylenecholesterol <=> 24-epi-Campesterol. 24-Methylenecholesterol + NADPH + H+ <=> 24-epi-Campesterol + NADP+ (R11096, EC 1.3.1.-). Catalysed by Delta24-sterol reductase: 111120973, 111121211.
beta-Alanine <=> beta-Alanyl-L-lysine. ATP + L-Lysine + beta-Alanine <=> ADP + Orthophosphate + beta-Alanyl-L-lysine (R00910, EC 6.3.2.11). Catalysed by carnosine synthase: 111125295, 111125850.
beta-Alanine <=> Carnosine. ATP + L-Histidine + beta-Alanine <=> ADP + Orthophosphate + Carnosine (R01164, EC 6.3.2.11). Catalysed by carnosine synthase: 111125295, 111125850.
Carnosine <=> beta-Alanyl-N(pi)-methyl-L-histidine. S-Adenosyl-L-methionine + Carnosine <=> S-Adenosyl-L-homocysteine + beta-Alanyl-N(pi)-methyl-L-histidine (R02144, EC 2.1.1.22). Catalysed by carnosine N-methyltransferase: 111113199.
beta-Alanine <=> Carnosine. Carnosine + H2O <=> beta-Alanine + L-Histidine (R01166, EC 3.4.13.18). Catalysed by cytosolic nonspecific dipeptidase: 111109369, 111109392, 111115386.
beta-Alanine + N(pi)-Methyl-L-histidine <=> beta-Alanyl-N(pi)-methyl-L-histidine. ATP + N(pi)-Methyl-L-histidine + beta-Alanine <=> ADP + Orthophosphate + beta-Alanyl-N(pi)-methyl-L-histidine (R03286, EC 6.3.2.11). Catalysed by carnosine synthase: 111125295, 111125850.
3-Oxopropanoate <=> beta-Alanine. beta-Alanine + 2-Oxoglutarate <=> 3-Oxopropanoate + L-Glutamate (R00908, EC 2.6.1.19). Catalysed by 4-aminobutyrate aminotransferase / (S)-3-amino-2-methylpropionate transaminase: 111106568, 111109618, 111119686.
Methylmalonate <=> (R)-Methylmalonyl-CoA. Methylmalonate + CoA + ATP <=> (R)-Methylmalonyl-CoA + AMP + Diphosphate (R03383, EC 6.2.1.-). Catalysed by malonyl-CoA/methylmalonyl-CoA synthetase: 111099175.
Propanoyl-CoA <=> 2-Methylacetoacetyl-CoA. Propanoyl-CoA + Acetyl-CoA <=> CoA + 2-Methylacetoacetyl-CoA (R00927, EC 2.3.1.16). Catalysed by acetyl-CoA acyltransferase 2: 111127947; acetyl-CoA acyltransferase: 111118429; acetyl-CoA acyltransferase 1: 111113990, 111115744, 111115745.
Propanoyl-CoA <=> Enzyme N6-(S-propyldihydrolipoyl)lysine. Propanoyl-CoA + Enzyme N6-(dihydrolipoyl)lysine <=> CoA + Enzyme N6-(S-propyldihydrolipoyl)lysine (R10998, EC 2.3.1.168). Catalysed by 2-oxoisovalerate dehydrogenase E2 component (dihydrolipoyl transacylase): 111121118.
L-Glutamate <=> L-Glutamine. L-Glutamine + H2O <=> L-Glutamate + Ammonia (R00256, EC 3.5.1.2, 6.3.5.5). Catalysed by glutaminase: 111108835; carbamoyl-phosphate synthase / aspartate carbamoyltransferase / dihydroorotase: 111134478.
2-Oxoglutaramate <=> 2-Oxoglutarate. 2-Oxoglutaramate + H2O <=> 2-Oxoglutarate + Ammonia (R00269, EC 3.5.1.3). Catalysed by omega-amidase: 111101039, 111115898.
2-Oxoglutarate <=> L-Glutamate. 2 L-Glutamate + NAD+ <=> L-Glutamine + 2-Oxoglutarate + NADH + H+ (R00093, EC 1.4.1.14). Catalysed by glutamate synthase (NADH): 111100398, 111100399.
L-Glutamate <=> (S)-1-Pyrroline-5-carboxylate. (S)-1-Pyrroline-5-carboxylate + NAD+ + 2 H2O <=> L-Glutamate + NADH + H+ (R00707, EC 1.2.1.88). Catalysed by 1-pyrroline-5-carboxylate dehydrogenase: 111133052, 111136399.
2-Oxoglutarate <=> L-Glutamate. L-Glutamate + NAD+ + H2O <=> 2-Oxoglutarate + Ammonia + NADH + H+ (R00243, EC 1.4.1.3). Catalysed by glutamate dehydrogenase (NAD(P)+): 111119107.
Glycine + 2-Oxoglutarate <=> Glyoxylate + L-Glutamate. Glycine + H2O + Oxygen <=> Glyoxylate + Ammonia + Hydrogen peroxide (R00366, EC 1.4.3.3). Catalysed by D-amino-acid oxidase: 111108560, 111118058, 111118059, 111118061, 111122379, 111122380, 111122381.
Glyoxylate <=> Glycolate. Glycolate + NADP+ <=> Glyoxylate + NADPH + H+ (R00465, EC 1.1.1.79). Catalysed by glyoxylate/hydroxypyruvate reductase: 111125218, 111125858, 111132145, 111133131, 111137432.
Glyoxylate <=> (4R)-4-Hydroxy-2-oxoglutarate. (4R)-4-Hydroxy-2-oxoglutarate <=> Pyruvate + Glyoxylate (R00471, EC 4.1.3.16). Catalysed by 4-hydroxy-2-oxoglutarate aldolase: 111132935.
(4R)-4-Hydroxy-2-oxoglutarate <=> L-erythro-4-Hydroxyglutamate. L-erythro-4-Hydroxyglutamate + 2-Oxoglutarate <=> (4R)-4-Hydroxy-2-oxoglutarate + L-Glutamate (R05052, EC 2.6.1.1). Catalysed by aspartate aminotransferase, cytoplasmic: 111134810; aspartate aminotransferase, mitochondrial: 111137596.
L-erythro-4-Hydroxyglutamate <=> L-1-Pyrroline-3-hydroxy-5-carboxylate. L-1-Pyrroline-3-hydroxy-5-carboxylate + NAD+ + 2 H2O <=> L-erythro-4-Hydroxyglutamate + NADH + H+ (R04444, EC 1.2.1.88). Catalysed by 1-pyrroline-5-carboxylate dehydrogenase: 111133052, 111136399.
L-erythro-4-Hydroxyglutamate <=> L-1-Pyrroline-3-hydroxy-5-carboxylate. L-1-Pyrroline-3-hydroxy-5-carboxylate + NADP+ + 2 H2O <=> L-erythro-4-Hydroxyglutamate + NADPH + H+ (R04445, EC 1.2.1.88). Catalysed by 1-pyrroline-5-carboxylate dehydrogenase: 111133052, 111136399.
L-erythro-4-Hydroxyglutamate <=> L-4-Hydroxyglutamate semialdehyde. L-erythro-4-Hydroxyglutamate + NADH + H+ <=> L-4-Hydroxyglutamate semialdehyde + NAD+ + H2O (R05051, EC 1.2.1.88). Catalysed by 1-pyrroline-5-carboxylate dehydrogenase: 111133052, 111136399.
L-Serine + Glyoxylate <=> Glycine + Hydroxypyruvate. L-Serine + Pyruvate <=> Hydroxypyruvate + L-Alanine (R00585, EC 2.6.1.51). Catalysed by alanine-glyoxylate transaminase / serine-glyoxylate transaminase / serine-pyruvate transaminase: 111137062.
Pyridoxine <=> Pyridoxine phosphate. ATP + Pyridoxine <=> ADP + Pyridoxine phosphate (R01909, EC 2.7.1.35). Catalysed by pyridoxine kinase: 111102977, 111105636.
Pyridoxine <=> Pyridoxine phosphate. Pyridoxine + Orthophosphate <=> Pyridoxine phosphate + H2O (R01911, EC 3.1.3.74). Catalysed by pyridoxal phosphate phosphatase PHOSPHO2: 111112584.
L-Threonine <=> L-2-Amino-3-oxobutanoic acid. L-Threonine + NAD+ <=> L-2-Amino-3-oxobutanoic acid + NADH + H+ (R01465, EC 1.1.1.103). Catalysed by threonine 3-dehydrogenase: 111120495.
D-Aspartate <=> Oxaloacetate. D-Aspartate + H2O + Oxygen <=> Oxaloacetate + Ammonia + Hydrogen peroxide (R00359, EC 1.4.3.1). Catalysed by D-aspartate oxidase: 111133449, 111136234, 111136235.
Acetate <=> Acetyl adenylate. ATP + Acetate <=> Diphosphate + Acetyl adenylate (R00316, EC 6.2.1.1). Catalysed by acetyl-CoA synthetase: 111119284, 111130103, 111130514.
Acetyl adenylate <=> Acetyl-CoA. Acetyl adenylate + CoA <=> AMP + Acetyl-CoA (R00236, EC 6.2.1.1). Catalysed by acetyl-CoA synthetase: 111119284, 111130103, 111130514.
Acetaldehyde <=> Acetate. Acetaldehyde + NAD+ + H2O <=> Acetate + NADH + H+ (R00710, EC 1.2.1.3). Catalysed by aldehyde dehydrogenase (NAD+): 111103451, 111103498, 111130419; aldehyde dehydrogenase family 9 member A1: 111112920, 111115614; aldehyde dehydrogenase family 7 member A1: 111130726, 111131063.
Acetaldehyde <=> Acetate. Acetaldehyde + NADP+ + H2O <=> Acetate + NADPH + H+ (R00711, EC 1.2.1.5). Catalysed by aldehyde dehydrogenase (NAD(P)+): 111134997.
Pyruvate <=> (R)-Lactate. (R)-Lactate + 2 Ferricytochrome c <=> Pyruvate + 2 Ferrocytochrome c + 2 H+ (R00197, EC 1.1.2.4). Catalysed by D-lactate dehydrogenase (cytochrome): 111136227, 111137877.
Acetyl phosphate <=> Acetate. Acetyl phosphate + H2O <=> Acetate + Orthophosphate (R00317, EC 3.6.1.7). Catalysed by acylphosphatase: 111128695, 111129260.
Pyruvate <=> Acetyl-CoA. Pyruvate + CoA + NAD+ <=> Acetyl-CoA + CO2 + NADH + H+ (R00209, EC 1.2.1.104). Catalysed by pyruvate dehydrogenase E1 component subunit alpha: 111099657; pyruvate dehydrogenase E1 component subunit beta: 111107273; dihydrolipoyl dehydrogenase: 111108359, 111109254; pyruvate dehydrogenase E2 component (dihydrolipoyllysine-residue acetyltransferase): 111127323.
Pyruvate <=> L-Cysteine. L-Cysteine + H2O <=> Hydrogen sulfide + Pyruvate + Ammonia (R00782, EC 4.4.1.1, 4.4.1.13). Catalysed by kynurenine---oxoglutarate transaminase / cysteine-S-conjugate beta-lyase / glutamine---phenylpyruvate transaminase: 111119804, 111123241; cystathionine gamma-lyase: 111122141.
L-Cystine <=> Thiocysteine. L-Cystine + H2O <=> Pyruvate + Ammonia + Thiocysteine (R02408, EC 4.4.1.1, 4.4.1.13). Catalysed by kynurenine---oxoglutarate transaminase / cysteine-S-conjugate beta-lyase / glutamine---phenylpyruvate transaminase: 111119804, 111123241; cystathionine gamma-lyase: 111122141.
L-Cysteate <=> 3-Sulfopyruvate. L-Cysteate + 2-Oxoglutarate <=> 3-Sulfopyruvate + L-Glutamate (R02433, EC 2.6.1.1). Catalysed by aspartate aminotransferase, cytoplasmic: 111134810; aspartate aminotransferase, mitochondrial: 111137596.
Pyruvate <=> Mercaptopyruvate. Mercaptopyruvate + Thioredoxin <=> Hydrogen sulfide + Pyruvate + Thioredoxin disulfide (R03105, EC 2.8.1.2). Catalysed by thiosulfate/3-mercaptopyruvate sulfurtransferase: 111118153, 111118224, 111137690.
D-Cysteine <=> Pyruvate. D-Cysteine + H2O <=> Hydrogen sulfide + Ammonia + Pyruvate (R01874, EC 4.4.1.15). Catalysed by D-cysteine desulfhydrase: 111100366.
3-Sulfinylpyruvate <=> 3-Sulfino-L-alanine. 3-Sulfino-L-alanine + 2-Oxoglutarate <=> 3-Sulfinylpyruvate + L-Glutamate (R02619, EC 2.6.1.1). Catalysed by aspartate aminotransferase, cytoplasmic: 111134810; aspartate aminotransferase, mitochondrial: 111137596.
3-Sulfino-L-alanine <=> L-Cysteine. L-Cysteine + Oxygen <=> 3-Sulfino-L-alanine (R00893, EC 1.13.11.20). Catalysed by cysteine dioxygenase: 111110958, 111112917, 111114586, 111114600, 111114630, 111115384, 111116809, 111117140.
L-Cysteine + [Enzyme]-cysteine <=> [Enzyme]-S-sulfanylcysteine. [Enzyme]-cysteine + L-Cysteine <=> [Enzyme]-S-sulfanylcysteine + L-Alanine (R07460, EC 2.8.1.7). Catalysed by cysteine desulfurase: 111136090.
3-Sulfino-L-alanine <=> Hypotaurine. 3-Sulfino-L-alanine <=> Hypotaurine + CO2 (R02466, EC 4.1.1.15, 4.1.1.29). Catalysed by glutamate decarboxylase: 111122875; sulfinoalanine decarboxylase / aspartate 1-decarboxylase: 111099052, 111127946, 111131388, 111135375, 111138329.
Taurine <=> L-Cysteate. L-Cysteate <=> Taurine + CO2 (R01682, EC 4.1.1.15, 4.1.1.29). Catalysed by glutamate decarboxylase: 111122875; sulfinoalanine decarboxylase / aspartate 1-decarboxylase: 111099052, 111127946, 111131388, 111135375, 111138329.
Hypotaurine <=> Taurine. Hypotaurine + NADPH + H+ + Oxygen <=> Taurine + NADP+ + H2O (R12959, EC 1.8.1.-). Catalysed by dimethylaniline monooxygenase (N-oxide forming) / hypotaurine monooxygenase: 111122888, 111128450, 111132492, 111135113, 111137336, 111137473.
